One subsystem of glycolateaerobicNH4 (SBRG/MetPath), a genome-scale metabolic model of Escherichia coli str. K-12 substr. MG1655: 22 reactions and 24 genes.

reaction | equation | compartment | EC | gene rule | PMID
Alanyl-tRNA synthetase | L-Alanine + ATP + TRNA(Ala) -> L-Alanyl-tRNA(Ala) + AMP + Diphosphate | cytosol | 6.1.1.7 | alaS [b2697] | -
Arginyl-tRNA synthetase | L-Arginine + ATP + TRNA(Arg) -> AMP + L-Arginyl-tRNA(Arg) + Diphosphate | cytosol | 6.1.1.19 | argS [b1876] | -
Asparaginyl-tRNA synthetase | L-Asparagine + ATP + TRNA(Asn) -> AMP + L-Asparaginyl-tRNA(Asn) + Diphosphate | cytosol | 6.1.1.22 | asnS [b0930] | -
Aspartyl-tRNA synthetase | L-Aspartate + ATP + TRNA(Asp) -> AMP + L-Aspartyl-tRNA(Asp) + Diphosphate | cytosol | 6.1.1.12, 6.1.1.23 | aspS [b1866] | -
Cysteinyl-tRNA synthetase | ATP + L-Cysteine + TRNA(Cys) -> AMP + L-Cysteinyl-tRNA(Cys) + Diphosphate | cytosol | 6.1.1.15, 6.1.1.16 | cysS [b0526] | -
Glutaminyl-tRNA synthetase | ATP + L-Glutamine + TRNA(Gln) -> AMP + L-Glutaminyl-tRNA(Gln) + Diphosphate | cytosol | 6.1.1.18 | glnS [b0680] | -
Glycyl-tRNA synthetase | ATP + Glycine + TRNA(Gly) -> AMP + Glycyl-tRNA(Gly) + Diphosphate | cytosol | 6.1.1.14 | glyS [b3559] and glyQ [b3560] | -
Histidyl-tRNA synthetase | ATP + L-Histidine + TRNA(His) -> AMP + L-Histidyl-tRNA(His) + Diphosphate | cytosol | 6.1.1.21 | hisS [b2514] | -
Isoleucyl-tRNA synthetase | ATP + L-Isoleucine + TRNA(Ile) -> AMP + L-Isoleucyl-tRNA(Ile) + Diphosphate | cytosol | 6.1.1.5 | ileS [b0026] | -
Leucyl-tRNA synthetase | ATP + L-Leucine + TRNA(Leu) -> AMP + L-Leucyl-tRNA(Leu) + Diphosphate | cytosol | 6.1.1.4 | leuS [b0642] | -
Lysyl-tRNA synthetase | ATP + L-Lysine + TRNA(Lys) -> AMP + L-Lysine-tRNA (Lys) + Diphosphate | cytosol | 6.1.1.6 | lysU [b4129] or lysS [b2890] | -
Methionyl-tRNA synthetase | ATP + L-Methionine + TRNA(Met) -> AMP + L-Methionyl-tRNA (Met) + Diphosphate | cytosol | 6.1.1.10 | metG [b2114] | -
Methionyl-tRNA formyltransferase | 10-Formyltetrahydrofolate + L-Methionyl-tRNA (Met) -> N-Formylmethionyl-tRNA + H+ + 5,6,7,8-Tetrahydrofolate | cytosol | 2.1.2.9 | fmt [b3288] | -
Phenylalanyl-tRNA synthetase | ATP + L-Phenylalanine + TRNA(Phe) -> AMP + L-Phenylalanyl-tRNA(Phe) + Diphosphate | cytosol | 6.1.1.20 | pheT [b1713] and pheS [b1714] | -
Prolyl-tRNA synthetase | ATP + L-Proline + TRNA(Pro) -> AMP + Diphosphate + L-Prolyl-tRNA(Pro) | cytosol | 6.1.1.15 | proS [b0194] | -
Seryl-tRNA synthetase | ATP + L-Serine + TRNA(Ser) -> AMP + Diphosphate + L-Seryl-tRNA(Ser) | cytosol | 6.1.1.11 | serS [b0893] | -
Seryl-tRNA synthetase (selenocystein) | ATP + L-Serine + TRNA(SeCys) -> AMP + Diphosphate + L-Seryl-tRNA(Sec) | cytosol | 6.1.1.11 | serS [b0893] | -
Selenocysteine synthase | Selenophosphate + L-Seryl-tRNA(Sec) -> H+ + Phosphate + L-Selenocysteinyl-tRNA(Sec) | cytosol | 2.9.1.1 | selA [b3591] | -
Threonyl-tRNA synthetase | ATP + L-Threonine + TRNA(Thr) -> AMP + Diphosphate + L-Threonyl-tRNA(Thr) | cytosol | 6.1.1.3 | thrS [b1719] | -
Tryptophanyl-tRNA synthetase | ATP + TRNA(Trp) + L-Tryptophan -> AMP + Diphosphate + L-Tryptophanyl-tRNA(Trp) | cytosol | 6.1.1.2 | trpS [b3384] | -
Tyrosyl-tRNA synthetase | ATP + TRNA(Tyr) + L-Tyrosine -> AMP + Diphosphate + L-Tyrosyl-tRNA(Tyr) | cytosol | 6.1.1.1 | tyrS [b1637] | -
Valyl-tRNA synthetase | ATP + TRNA(Val) + L-Valine -> AMP + Diphosphate + L-Valyl-tRNA(Val) | cytosol | 6.1.1.9 | valS [b4258] | -

Subsystem: tRNA Charging